Cardiolipin Biosynthesis CL(14:0/16:0/18:0/18:0) (SMP0082821, PW083839)

Organism: Caenorhabditis elegans
Category: Metabolic

Summary:
Cardiolipin (CL) is an important component of the inner mitochondrial membrane where it constitutes about 20% of the total lipid composition. It is essential for the optimal function of numerous enzymes that are involved in mitochondrial energy metabolism (Wikipedia). Cardiolipin biosynthesis occurs mainly in the mitochondria, but there also exists an alternative synthesis route for CDP-diacylglycerol that takes place in the endoplasmic reticulum. This second route may supplement this pathway. All membrane-localized enzymes are coloured dark green in the image. First, dihydroxyacetone phosphate (or glycerone phosphate) from glycolysis is used by the cytosolic enzyme glycerol-3-phosphate dehydrogenase [NAD(+)] to synthesize sn-glycerol 3-phosphate. Second, the mitochondrial outer membrane enzyme glycerol-3-phosphate acyltransferase esterifies an acyl-group to the sn-1 position of sn-glycerol 3-phosphate to form 1-acyl-sn-glycerol 3-phosphate (lysophosphatidic acid or LPA). Third, the enzyme 1-acyl-sn-glycerol-3-phosphate acyltransferase converts LPA into phosphatidic acid (PA or 1,2-diacyl-sn-glycerol 3-phosphate) by esterifying an acyl-group to the sn-2 position of the glycerol backbone. PA is then transferred to the inner mitochondrial membrane to continue cardiolipin synthesis. Fourth, magnesium-dependent phosphatidate cytidylyltransferase catalyzes the conversion of PA into CDP-diacylglycerol. Fifth, CDP-diacylglycerol--glycerol-3-phosphate 3-phosphatidyltransferase synthesizes phosphatidylglycerophosphate (PGP). Sixth, phosphatidylglycerophosphatase and protein-tyrosine phosphatase dephosphorylates PGP to form phosphatidylglycerol (PG). Last, cardiolipin synthase catalyzes the synthesis of cardiolipin by transferring a phosphatidyl group from a second CDP-diacylglycerol to PG.

Reactions and transport:
1. NADH + Dihydroxyacetone phosphate + Hydrogen Ion => NAD + Glycerol 3-phosphate; enzyme: Glycerol-3-phosphate dehydrogenase [NAD(+)], cytoplasmic (gpdh-2)
2. Tetradecanoyl-CoA + Glycerol 3-phosphate => Coenzyme A + LPA(14:0/0:0); enzyme: Probable glycerol-3-phosphate acyltransferase, mitochondrial (acl-6)
3. Palmityl-CoA + LPA(14:0/0:0) => Coenzyme A + PA(14:0/16:0); enzyme: Putative 1-acyl-sn-glycerol-3-phosphate acyltransferase acl-1 (acl-1)
4. Transport: PA(14:0/16:0) [Mitochondrial Outer Membrane] => PA(14:0/16:0) [Mitochondrial Inner Membrane]
5. Cytidine triphosphate + PA(14:0/16:0) => CDP-DG(14:0/16:0) + Pyrophosphate; enzyme: Phosphatidate cytidylyltransferase (cdgs-1); EC 2.7.7.41
6. CDP-DG(14:0/16:0) + Glycerol 3-phosphate => PGP(14:0/16:0) + Cytidine monophosphate; enzyme: CDP-diacylglycerol--glycerol-3-phosphate 3-phosphatidyltransferase (pgs-1); EC 2.7.8.5
7. PGP(14:0/16:0) + Water => PG(14:0/16:0) + Phosphate; enzyme: Uncharacterized protein (F13D11.3)
8. PG(14:0/16:0) + CDP-DG(18:0/18:0) => Cytidine monophosphate + CL(14:0/16:0/18:0/18:0); enzyme: Probable cardiolipin synthase (CMP-forming) (crls-1)

Linked pathways:
Glycolysis via Dihydroxyacetone phosphate

Proteins:
Probable glycerol-3-phosphate dehydrogenase 2 (gpdh-2, P34517); Probable cardiolipin synthase (CMP-forming) (crls-1, O01916); Uncharacterized protein (F13D11.3, Q19388); CDP-diacylglycerol--glycerol-3-phosphate 3-phosphatidyltransferase (pgs-1, Q9BL79); Phosphatidate cytidylyltransferase (cdgs-1, P53439); Putative 1-acyl-sn-glycerol-3-phosphate acyltransferase acl-1 (acl-1, Q93841); Probable glycerol-3-phosphate acyltransferase, mitochondrial (acl-6, Q22949)

Metabolites:
CDP-DG(14:0/16:0); CDP-DG(18:0/18:0); CL(14:0/16:0/18:0/18:0); Coenzyme A; Cytidine monophosphate; Cytidine triphosphate; Dihydroxyacetone phosphate; Glycerol 3-phosphate; Hydrogen Ion; LPA(14:0/0:0); NAD; NADH; PA(14:0/16:0); PG(14:0/16:0); PGP(14:0/16:0); Palmityl-CoA; Phosphate; Pyrophosphate; Tetradecanoyl-CoA; Water